Glycolysis / Gluconeogenesis in Eubacterium coprostanoligenes
Subsystem of 290054.0 (lanl/friendlyNets), a genome-scale metabolic model of Eubacterium coprostanoligenes. It holds 12 reactions and 16 genes.
The model file names no subsystems; reactions are grouped by the subsystem or pathway that their identifiers have in BiGG, VMH, KEGG or MetaCyc, so a group may be only a fragment of its pathway.

reaction | equation | compartment | EC | gene rule | PMID
D-Glyceraldehyde-3-phosphate:NAD+ oxidoreductase(phosphorylating) | Glyceraldehyde3-phosphate + NAD + Phosphate ⇌ 1,3-Bisphospho-D-glycerate + NADH + H+ | cytosol | 1.2.1.12, 1.2.1.59 | MCI6254674.1 | -
ATP:3-phospho-D-glycerate 1-phosphotransferase | ATP + 3-Phosphoglycerate ⇌ ADP + 1,3-Bisphospho-D-glycerate | cytosol | 2.7.2.3 | MCI6253803.1 | -
GTP:oxaloacetate carboxy-lyase (adding GTP;phosphoenolpyruvate-forming) | GTP + Oxaloacetate → CO2 + GDP + Phosphoenolpyruvate | cytosol | 4.1.1.32 | MCI6253798.1 | -
beta-D-Glucose 6-phosphate ketol-isomerase | beta-D-Glucose 6-phosphate ⇌ D-fructose-6-phosphate | cytosol | 5.3.1.9 | MCI6254436.1 | -
(S)-Lactate:NAD+ oxidoreductase | NAD + L-Lactate ⇌ NADH + Pyruvate + H+ | cytosol | 1.1.1.27 | MCI6254004.1 or MCI6253937.1 | -
ATP:pyruvate 2-O-phosphotransferase | ATP + Pyruvate → ADP + Phosphoenolpyruvate + H+ | cytosol | 2.7.1.40 | MCI6254925.1 | -
pyruvate:thiamin diphosphate acetaldehydetransferase (decarboxylating) | Pyruvate + TPP + H+ → 2-Hydroxyethyl-ThPP + CO2 | cytosol | 1.2.4.1, 2.2.1.6, 4.1.1.1 | MCI6253483.1 and MCI6253484.1 | -
D-glyceraldehyde-3-phosphate aldose-ketose-isomerase | Glyceraldehyde3-phosphate ⇌ Glycerone-phosphate | cytosol | 5.3.1.1 | MCI6253804.1 | -
2-Phospho-D-glycerate 2,3-phosphomutase | 2-Phospho-D-glycerate ⇌ 3-Phosphoglycerate | cytosol | 5.4.2.1, 5.4.2.11, 5.4.2.12 | MCI6253805.1 | -
Ethanol:NAD+ oxidoreductase | Ethanol + NAD ⇌ NADH + H+ + Acetaldehyde | cytosol | 1.1.1.1, 1.1.1.71 | MCI6254732.1 or MCI6253546.1 or MCI6254513.1 | -
alpha-D-Glucose 1-phosphate 1,6-phosphomutase | Glucose-1-phosphate ⇌ D-glucose-6-phosphate | cytosol | 5.4.2.2, 5.4.2.5 | MCI6254132.1 | -
D-glucose 1-epimerase | D-Glucose ⇌ beta-D-Glucose | cytosol | 5.1.3.3 | MCI6253919.1 | -

Genes: MCI6254925.1, MCI6254674.1, MCI6253798.1, MCI6254436.1, MCI6254004.1, MCI6253937.1, MCI6253804.1, MCI6253803.1, MCI6253805.1, MCI6254732.1, MCI6253546.1, MCI6254513.1, MCI6253483.1, MCI6253484.1, MCI6254132.1, MCI6253919.1